Pathway: Sulfur cycle - Magnetococcus marinus
KEGG pathway mgm01320
Organism: Magnetococcus marinus (Prokaryotes > Bacteria > other Pseudomonadota > Magnetococcus)
Genes are placed on KEGG's reference pathway by orthology. The organism may not use every step.
Class: Pathway map

## Dissimilatory sulfate reduction, sulfate => H2S (module M00596, partly present)
1. Sulfate => Adenylyl sulfate. ATP + Sulfate <=> Diphosphate + Adenylyl sulfate (R00529, EC 2.7.7.4). Catalysed by bifunctional enzyme CysN/CysC: Mmc1_1018; sulfate adenylyltransferase subunit 2: Mmc1_1017.
2. Adenylyl sulfate => Sulfite. Reaction R08553. No gene is listed for this step.
3. Sulfite => Protein-trisulfide. Protein-trisulfide + NAD+ + 3 H2O <=> Protein dithiol + Sulfite + NADH + H+ (R00861, EC 1.8.1.22). Catalysed by dissimilatory sulfite reductase alpha subunit: Mmc1_2156; dissimilatory sulfite reductase beta subunit: Mmc1_2157; dissimilatory sulfite reductase flavoprotein subunit: Mmc1_2158.
4. Protein-trisulfide => Hydrogen sulfide. Hydrogen sulfide + Protein dithiol + 2 p-Benzoquinone <=> Protein-trisulfide + 2 Hydroquinone (R13227, EC 1.8.5.10). Catalysed by [DsrC]-trisulfide reductase subunit M: Mmc1_0049; [DsrC]-trisulfide reductase subunit K: Mmc1_0050; [DsrC]-trisulfide reductase subunit J: Mmc1_1707; [DsrC]-trisulfide reductase subunit O: Mmc1_1708; [DsrC]-trisulfide reductase subunit P: Mmc1_1709.

## Further reactions
  Adenylyl sulfate => 3'-Phosphoadenylyl sulfate. ATP + Adenylyl sulfate <=> ADP + 3'-Phosphoadenylyl sulfate (R00509, EC 2.7.1.25). Catalysed by bifunctional enzyme CysN/CysC: Mmc1_1018.
  Thiosulfate => Sulfate. Thiosulfate + 5 H2O + 8 Ferricytochrome c <=> 2 Sulfate + 8 Ferrocytochrome c + 10 H+ (R10151). Catalysed by L-cysteine S-thiosulfotransferase: Mmc1_1906, Mmc1_3714; L-cysteine S-thiosulfotransferase: Mmc1_1909, Mmc1_3717; S-sulfosulfanyl-L-cysteine sulfohydrolase: Mmc1_1905; sulfur-oxidizing protein SoxY: Mmc1_2997.
  Hydrogen sulfide => Sulfur. Hydrogen sulfide + 2 Ferricytochrome c <=> Sulfur + 2 Ferrocytochrome c + 2 H+ (R09499, EC 1.8.2.3). Catalysed by sulfide dehydrogenase [flavocytochrome c] flavoprotein chain: Mmc1_2996; cytochrome subunit of sulfide dehydrogenase: Mmc1_2995.
  Hydrogen sulfide => L-Cysteine. O-Acetyl-L-serine + Hydrogen sulfide <=> L-Cysteine + Acetate (R00897, EC 2.5.1.47). Catalysed by cysteine synthase: Mmc1_3416.

## Modules complete in this genome
  Cysteine biosynthesis, serine => cysteine (M00021)
  Sulfur oxidation, SOX system, thiosulfate => sulfate (M00595)
  Sulfide oxidation, sulfide => sulfur (M00985)
